Vitamin B2 metabolism in Staphylococcus epidermidis A487
Subsystem of AGORA2 Staphylococcus epidermidis A487, a genome-scale metabolic model of Staphylococcus epidermidis A487, version 2.01. It holds 12 reactions and 11 genes.

reaction | equation | compartment | EC | gene rule | PMID
DB4PS: 3,4-Dihydroxy-2-butanone-4-phosphate synthase | D-ribulose 5-phosphate(2-) => 3,4-dihydroxy-2-butanone 4-phosphate + Formate + H+ | cytosol | 4.1.99.12 | 904143.3.1258_6.peg | -
RBFSa: riboflavin synthase | 4-(1-D-Ribitylamino)-5-aminouracil + 3,4-dihydroxy-2-butanone 4-phosphate => 6,7-Dimethyl-8-(1-D-ribityl)lumazine + 2 H2O + phosphate | cytosol | 2.5.1.9 | 904143.3.1257_8.peg | -
RBFSb: riboflavin synthase | 2 6,7-Dimethyl-8-(1-D-ribityl)lumazine => 4-(1-D-Ribitylamino)-5-aminouracil + Riboflavin | cytosol | 2.5.1.9 | 904143.3.1259_10.peg | -
RBFK: Riboflavin Kinase | ATP + Riboflavin => ADP + FMN + H+ | cytosol | 2.7.1.26 | 904143.3.796_17_19.peg | -
FMNAT: FMN Adenylyltransferase | ATP + FMN + H+ => FAD + Diphosphate | cytosol | 2.7.7.2 | 904143.3.796_17_19.peg | -
DHPPDA2: diaminohydroxyphosphoribosylaminopryrimidine deaminase (25drapp) | 2,5-Diamino-6-(ribosylamino)-4-(3H)-pyrimidinone 5-phosphate + H2O + H+ => 5-Amino-6-(5-phosphoribosylamino)uracil + Ammonium | cytosol | 3.5.4.26 | 904143.3.1260_2_5.peg | -
APRAUR: 5-amino-6-(5-phosphoribosylamino)uracil reductase | 5-Amino-6-(5-phosphoribosylamino)uracil + H+ + NADPH => 5-Amino-6-(5-phosphoribitylamino)uracil + NADP+ | cytosol | 1.1.1.193 | 904143.3.1260_2_5.peg | -
FERO: Ferroxidase | 4 Fe2+ + 4 H+ + O2 => 4 Fe3+ + 2 H2O | cytosol | 1.16.3.1 | SEA486_RS07990 | -
GTPCII: GTP cyclohydrolase II | GTP + 3 H2O => 2,5-Diamino-6-hydroxy-4-(5-phosphoribosylamino)-pyrimidine + Formate + 2 H+ + Diphosphate | cytosol | 3.5.4.25 | 904143.3.1258_6.peg | -
DHPPDA: diaminohydroxyphosphoribosylaminopyrimidine deaminase | 2,5-Diamino-6-hydroxy-4-(5-phosphoribosylamino)-pyrimidine + H2O + H+ => 5-Amino-6-(5-phosphoribosylamino)uracil + Ammonium | cytosol | 3.5.4.26 | SEA486_RS06485 and SEA486_RS06485 | -
GTPDPK: GTP diphosphokinase | ATP + GTP => AMP + Guanosine 3-diphosphate 5-triphosphate + H+ | cytosol | 2.7.6.5 | SEA486_RS05845 or (SEA486_RS03005 or SEA486_RS09820) | -
NTD5_a: 5-Nucleotidase (dTMP) | H2O + NMN => phosphate + N-Ribosylnicotinamide | cytosol | 3.1.3.35, 3.1.3.5, 3.1.3.89 | SEA486_RS00990 | -